Triacylglycerol Degradation TG(20:0/20:1(13Z)/20:0) (SMP0013588, PW014452)

Organism: Arabidopsis thaliana
Category: Metabolic

Summary
In higher plants, the primary seed storage reserve is triacylglycerol rather than carbohydrates. Thus, triacylglycerol degradation is an important pathway from which plants obtain energy for growth. First, triacylglycerol lipase, an enzyme localized to the oil body (storage vacuole) membrane, catalyzes the conversion of a triglyceride into a 1,2-diglyceride. Second, the predicted enzyme diglyceride lipase (coloured orange in the image) is theorized to catalyze the conversion of a 1,2-diglyceride iinto a 2-acylglycerol. Third, a 2-acylglycerol is spontaneously converted into a 1-monoglyceride. Fourth, acylhydrolase catalyzes the conversion of a 1-monoglyceride into glycerol. Fifth, glycerol kinase catalyzes the conversion of glycerol into glycerol 3-phosphate. Sixth, glycerol-3-phosphate dehydrogenase (coloured dark green in the image), localized to the mitochondrial inner membrane, catalyzes the conversion of glycerol 3-phosphate into glycerone phosphate.

Reactions
1. Water + TG(20:0/20:1(13Z)/20:0) => Arachidic acid + Hydrogen Ion + DG(20:0/20:1(13Z)/0:0); catalysed by triacylglycerol lipase (SDP1); EC 3.1.1.3
2. Water + DG(20:0/20:1(13Z)/0:0) => Arachidic acid + Hydrogen Ion + MG(0:0/20:1(13Z)/0:0); catalysed by diglyceride lipase (?); EC 3.1.1.34/3.1.1.79
3. MG(0:0/20:1(13Z)/0:0) => MG(20:1(13Z)/0:0/0:0); spontaneous
4. Water + MG(20:1(13Z)/0:0/0:0) => Glycerol + Paullinic acid + Hydrogen Ion; catalysed by acylhydrolase (DSEL); EC 3.1.1.23
5. Glycerol + Adenosine triphosphate <=> Adenosine diphosphate + Hydrogen Ion + Glycerol 3-phosphate; catalysed by glycerol kinase (NHO1); EC 2.7.1.30
6. Transport: Glycerol 3-phosphate [Cytosol] => Glycerol 3-phosphate [Mitochondrial Inner Membrane]; transporter: glycerol 3-phosphate transporter (?)
7. Glycerol 3-phosphate + an electron-transfer quinone => Glycerone phosphate + electron-transfer quinol; catalysed by glycerol-3-phosphate dehydrogenase (SDP6); EC 1.1.5.3

Linked pathways
diacylglycerol and triacylglycerol biosynthesis via TG(20:0/20:1(13Z)/20:0)

Proteins
glycerol kinase (NHO1, Q9M8L4); acylhydrolase (DSEL, O49523); glycerol 3-phosphate transporter (?, Z0Z000); glycerol-3-phosphate dehydrogenase (SDP6, Q9SS48); diglyceride lipase (?, Z0Z000); triacylglycerol lipase (SDP1, Q9LZA6)

Metabolites
Adenosine diphosphate; Adenosine triphosphate; Arachidic acid; DG(20:0/20:1(13Z)/0:0); Glycerol; Glycerol 3-phosphate; Glycerone phosphate; Hydrogen Ion; MG(0:0/20:1(13Z)/0:0); MG(20:1(13Z)/0:0/0:0); Paullinic acid; TG(20:0/20:1(13Z)/20:0); Water; an electron-transfer quinone; electron-transfer quinol

References
PMID 22303259, PMID 21477884, PMID 14756771, PMID 12586344